One subsystem of 259.5 (emmamglass/ProbioticsAndWomensHealth), a genome-scale metabolic model of Sphingobacterium thalpophilum: 6 reactions and 6 genes.
The model file names no subsystems; reactions are grouped by the subsystem or pathway that their identifiers have in BiGG, VMH, KEGG or MetaCyc, so a group may be only a fragment of its pathway.
Gene identifiers with a prefix, such as stha:NCTC11429_01114, appear to be sequence matches in KEGG and can belong to other species.

- Benzoyl phosphate + H2O → Phosphate + H+ + Benzoate in the cytosol. Benzoyl phosphate phosphohydrolase (EC 3.6.1.7), encoded by stha:NCTC11429_01114.
- Benzamide + H2O → NH3 + Benzoate in the cytosol. Acylamide aminohydrolase (EC 3.5.1.4), encoded by vei:Veis_0353.
- o-Nitrobenzoate + 2 NADPH + 2 H+ ⇌ o-Hydroxylaminobenzoate + H2O + 2 NADP in the cytosol. rxn07541 (EC 1.7.1.-), encoded by ag:BAF56676.
- Vanillin + H2O + NAD ⇌ NADH + 2 H+ + Vanillate in the cytosol. vanillin:NAD oxidoreductase (EC 1.2.1.67), encoded by phr:C6569_00880.
- Vanillate + NADH + O2 + H+ → Formaldehyde + Protocatechuate + H2O + NAD in the cytosol. vanillate:oxygen oxidoreductase (demethylating) (EC 1.14.13.82), encoded by bum:AXG89_32095.
- 4-Hydroxybenzoate + H+ → Phenol + CO2 in the cytosol. 4-Hydroxybenzoate Carboxy-Lyase (Phenol-Forming) (EC 4.1.1.61), encoded by stha:NCTC11429_05032.

Subsystem: Aminobenzoate degradation